AGORA2 Salmonella enterica subsp houtenae str ATCC BAA 1581: Thiamine metabolism
Organism: Salmonella enterica subsp houtenae str ATCC BAA 1581
15 reactions and 21 genes.

1. 4-amino-5-hydroxymethyl-2-methylpyrimidine synthetase
   5-amino-1-(5-phospho-D-ribosyl)imidazole + Water -> 4-Amino-5-hydroxymethyl-2-methylpyrimidine + glycolaldehyde + 0.5 O2 + hydrogenphosphate  (cytosol)
   Genes: SEHO0A_RS25620

2. hydroxymethylpyrimidine kinase (ATP), EC 2.7.1.49
   4-Amino-5-hydroxymethyl-2-methylpyrimidine + ATP -> 4-Amino-2-methyl-5-phosphomethylpyrimidine + ADP + proton  (cytosol)
   Genes: SEHO0A_RS16780

3. phosphomethylpyrimidine kinase, EC 2.7.4.7
   4-Amino-2-methyl-5-phosphomethylpyrimidine + ATP -> 2-Methyl-4-amino-5-hydroxymethylpyrimidine diphosphate + ADP  (cytosol)
   Genes: 523831.5.2187_18.peg

4. thiamine-phosphate diphosphorylase, EC 2.5.1.3
   2-Methyl-4-amino-5-hydroxymethylpyrimidine diphosphate + 4-Methyl-5-(2-phosphoethyl)-thiazole + proton -> Diphosphate + Thiamin monophosphate  (cytosol)
   Genes: SEHO0A_RS25615

5. Thiamin Phosphatase, EC 3.1.3.1, 3.1.3.100, 3.1.3.2
   Water + Thiamin monophosphate -> hydrogenphosphate + Thiamin  (cytosol)
   Genes: WP_000830101.1

6. thiamine kinase, EC 2.7.1.89
   ATP + Thiamin -> ADP + proton + Thiamin monophosphate  (cytosol)
   Genes: WP_001257345.1 or SEHO0A_RS11960

7. thiamine-phosphate kinase, EC 2.7.4.16
   ATP + Thiamin monophosphate -> ADP + Thiamine diphosphate  (cytosol)
   Genes: WP_000752141.1 or SEHO0A_RS08750

8. Thiamine-phosphate diphosphorylase
   2-Methyl-4-amino-5-hydroxymethylpyrimidine diphosphate + 4-Methyl-5-[2-(phosphonooxy)ethyl]-1,3-thiazole-2-carboxylate + 2 proton <-> Carbon dioxide + Diphosphate + Thiamin monophosphate  (cytosol)
   Genes: 523831.5.4108_5.peg

9. thiaminase, EC 3.5.99.2
   Water + Thiamin -> 4-Amino-5-hydroxymethyl-2-methylpyrimidine + 4-Methyl-5-(2-hydroxyethyl)-thiazole + proton  (cytosol)
   Genes: WP_001237059.1 or SEHO0A_RS09840

10. hydroxyethylthiazole kinase, EC 2.7.1.50
   4-Methyl-5-(2-hydroxyethyl)-thiazole + ATP -> 4-Methyl-5-(2-phosphoethyl)-thiazole + ADP + proton  (cytosol)
   Genes: SEHO0A_RS16785 or WP_001182148.1

11. 4-amino-2-methyl-5-phosphomethylpyrimidine synthetase
   5-amino-1-(5-phospho-D-ribosyl)imidazole + Water + Nicotinamide adenine dinucleotide -> 4-Amino-2-methyl-5-phosphomethylpyrimidine + 2 Formate + 3 proton + Nicotinamide adenine dinucleotide - reduced  (cytosol)

12. 4-amino-2-methyl-5-phosphomethylpyrimidine synthetase
   5-amino-1-(5-phospho-D-ribosyl)imidazole + S-Adenosyl-L-methionine -> 4-Amino-2-methyl-5-phosphomethylpyrimidine + carbon monoxide + 5-Deoxyadenosine + Formate + 2 proton + L-methionine  (cytosol)
   Genes: 523831.5.4109_16.peg

13. tRNA uracil 4-sulfurtransferase
   Adenylyl-[ThiS protein] + S-sulfanylcysteine-[IscS protein] + Nicotinamide adenine dinucleotide phosphate - reduced <-> AMP + HS-[IscS protein] + Nicotinamide adenine dinucleotide phosphate + Thiocarboxy-[ThiS protein]  (cytosol)
   Genes: 523831.5.384_21.peg

14. Thiazole synthase
   1-deoxy-D-xylulose 5-phosphate + Iminoglycine + Thiocarboxy-[ThiS protein] <-> 2-[(2R,5Z)-2-Carboxy-4-methylthiazol-5(2H)-ylidene]ethyl phosphate + 2 Water + proton + [ThiS protein]  (cytosol)
   Genes: 523831.5.4105.peg

15. thiazole phosphate synthesis
   ATP + L-cysteine + 1-deoxy-D-xylulose 5-phosphate + L-tyrosine -> 4-Hydroxy-benzyl alcohol + 4-Methyl-5-(2-phosphoethyl)-thiazole + L-alanine + AMP + Carbon dioxide + Water + proton + Diphosphate  (cytosol)
   Genes: (WP_001166843.1 or SEHO0A_RS25605) and SEHO0A_RS25600 and unknown genes and SEHO0A_RS25610

Genes: SEHO0A_RS25620, 523831.5.4109_16.peg, 523831.5.4105.peg, SEHO0A_RS16785, WP_001182148.1, SEHO0A_RS16780, 523831.5.2187_18.peg, 523831.5.384_21.peg, WP_000830101.1, WP_001166843.1, SEHO0A_RS25605, SEHO0A_RS25600, SEHO0A_RS25610, WP_001257345.1, SEHO0A_RS11960, WP_001237059.1, SEHO0A_RS09840, WP_000752141.1, SEHO0A_RS08750, SEHO0A_RS25615, 523831.5.4108_5.peg